Degradation of flavonoids - Yersinia pestis PBM19
KEGG pathway ypw00946
Organism: Yersinia pestis PBM19 (Prokaryotes > Bacteria > Enterobacteria > Yersinia)
Genes are placed on KEGG's reference pathway by orthology. The organism may not use every step.
Class: Metabolism > Biosynthesis of other secondary metabolites

Reactions
  Daidzin => Daidzein. Daidzin + H2O <=> Daidzein + beta-D-Glucose (R13051, EC 3.2.1.21). Catalysed by beta-glucosidase: bglB (CH59_3685), CH59_1249.
  Genistin => Genistein. Genistin + H2O <=> Genistein + beta-D-Glucose (R13052, EC 3.2.1.21). Catalysed by beta-glucosidase: bglB, CH59_1249.
  Isoquercitrin => Quercetin. Isoquercitrin + H2O <=> Quercetin + beta-D-Glucose (R13065, EC 3.2.1.21). Catalysed by beta-glucosidase: bglB, CH59_1249.
  Naringenin 7-O-beta-D-glucoside => Naringenin. Naringenin 7-O-beta-D-glucoside + H2O <=> Naringenin + beta-D-Glucose (R13081, EC 3.2.1.21). Catalysed by beta-glucosidase: bglB, CH59_1249.
